AGORA2 Bacillus atrophaeus BACI051 E: Histidine metabolism
Organism: Bacillus atrophaeus BACI051 E
18 reactions and 30 genes.

- ATP + 5-Phospho-alpha-D-ribose 1-diphosphate -> Diphosphate + 1-(5-Phosphoribosyl)-ATP in the cytosol. ATP phosphoribosyltransferase (EC 2.4.2.17), encoded by 882455.3.442_2.peg.
- H2O + 1-(5-Phosphoribosyl)-ATP -> H+ + Diphosphate + 1-(5-Phosphoribosyl)-AMP in the cytosol. phosphoribosyl-ATP pyrophosphatase (EC 3.6.1.31), encoded by 882455.3.435_5_4.peg.
- H2O + 1-(5-Phosphoribosyl)-AMP -> 1-(5-Phosphoribosyl)-5-[(5-phosphoribosylamino)methylideneamino]imidazole-4-carboxamide in the cytosol. phosphoribosyl-AMP cyclohydrolase (EC 3.5.4.19), encoded by 882455.3.435_5_4.peg.
- 1-(5-Phosphoribosyl)-5-[(5-phosphoribosylamino)methylideneamino]imidazole-4-carboxamide <-> 5-[(5-phospho-1-deoxyribulos-1-ylamino)methylideneamino]-1-(5-phosphoribosyl)imidazole-4-carboxamide in the cytosol. 1-(5-phosphoribosyl)-5-[(5-phosphoribosylamino)methylideneamino)imidazole-4-carboxamide isomerase (EC 5.3.1.16), encoded by 882455.3.437_6.peg.
- L-glutamine + 5-[(5-phospho-1-deoxyribulos-1-ylamino)methylideneamino]-1-(5-phosphoribosyl)imidazole-4-carboxamide -> 5-Amino-1-(5-Phospho-D-ribosyl)imidazole-4-carboxamide + D-erythro-1-(Imidazol-4-yl)glycerol 3-phosphate + L-glutamate + H+ in the cytosol. Imidazole-glycerol-3-phosphate synthase (EC 2.4.2.-), encoded by 882455.3.438_7.peg.
- D-erythro-1-(Imidazol-4-yl)glycerol 3-phosphate -> H2O + 3-(Imidazol-4-yl)-2-oxopropyl phosphate in the cytosol. imidazoleglycerol-phosphate dehydratase (EC 4.2.1.19), encoded by 882455.3.439_8.peg.
- 2-Oxoglutarate + L-Histidinol phosphate <-> L-glutamate + 3-(Imidazol-4-yl)-2-oxopropyl phosphate in the cytosol. Histidinol-phosphate aminotransferase (EC 2.6.1.9), encoded by 882455.3.605_9.peg.
- H2O + L-Histidinol phosphate -> L-Histidinol + phosphate in the cytosol. histidinol-phosphatase (EC 3.1.3.15), encoded by 882455.3.1112_11.peg.
- H2O + L-Histidinol + 2 NAD+ -> 3 H+ + L-histidine + 2 NADH in the cytosol. histidinol dehydrogenase (EC 1.1.1.23), encoded by 882455.3.440_15.peg.
- L-histidine -> Ammonium + Urocanate in the cytosol. Histidase (EC 4.3.1.3), encoded by WP_003326245.1 or BAC51E_RS10630.
- H2O + Urocanate -> 4-Imidazolone-5-propanoate in the cytosol. Urocanase (EC 4.2.1.49), encoded by WP_013390703.1 or BAC51E_RS10625.
- 4-Imidazolone-5-propanoate + H2O -> N-Formimidoyl-L-glutamate + H+ in the cytosol. Imidazolonepropionase (EC 3.5.2.7), encoded by (WP_003326243.1 or BAC51E_RS10620) or (BAC51E_RS10165 or WP_010790498.1).
- N-Formimidoyl-L-glutamate + H2O + H+ -> Formamide + L-glutamate in the cytosol. formimidoylglutamase (EC 3.5.3.8), encoded by BAC51E_RS10615 or BAC51E_RS01350.
- L-Histidinol + NAD+ <-> H+ + L-Histidinal + NADH in the cytosol. L-histidinol:NAD+ oxidoreductase, encoded by (WP_003326778.1 or BAC51E_RS02185) or (BAC51E_RS02185 or WP_003326778.1).
- H2O + L-Histidinal + NAD+ -> 2 H+ + L-histidine + NADH in the cytosol. L-histidinal:NAD+ oxidoreductase, encoded by (BAC51E_RS02185 or WP_003326778.1) or (WP_003326778.1 or BAC51E_RS02185).
- H2O + imidazole-4-acetaldehyde + NAD+ -> 2 H+ + imidazol-4-ylacetate + NADH in the cytosol. Imidazole Acetaldeyde Dehydrogenase (EC 1.2.1.3), encoded by BAC51E_RS15065 or WP_003326192.1 or WP_003328354.1 or BAC51E_RS10410 or WP_003327962.1 or WP_003326441.1 or BAC51E_RS00910 or BAC51E_RS17800.
- H2O + Indole-3-acetamide -> indole-3-acetate + Ammonium in the cytosol. iad[c] amidohydrolase (EC 3.5.1.4), encoded by BAC51E_RS08140.
- H2O + N-Formyl-L-aspartate <-> L-aspartate + Formate in the cytosol. N-Formyl-L-aspartate amidohydrolase, encoded by BAC51E_RS11110.